urea cycle in Roseicyclus elongatus
Subsystem of Roseibacterium-elongatum (paromita98/RECONSTRUCTION-OF-GENOME-SCALE-METABOLIC-MODEL), a genome-scale metabolic model of Roseicyclus elongatus. It holds 5 reactions and 4 genes.

1. Carbon-dioxide:ammonia ligase (ADP-forming,carbamate-phosphorylating) (rxn00113_c0), EC 6.3.4.16, 2.7.2.5
   H2O + CO2 + NH3 + 2 ATP → Phosphate + 3 H+ + 2 ADP + Carbamoylphosphate  (cytosol)
   Genes: NZ_CP004372_1_249061_252384

2. Carbamoyl-phosphate:L-ornithine carbamoyltransferase (rxn01019_c0), EC 2.1.3.3
   Carbamoylphosphate + Ornithine → Phosphate + H+ + Citrulline  (cytosol)
   Genes: NZ_CP004372_1_1842337_1841414

3. L-Citrulline:L-aspartate ligase (AMP-forming) (rxn01434_c0), EC 6.3.4.5
   ATP + Citrulline + L-Aspartate → PPi + 2 H+ + AMP + L-Argininosuccinate  (cytosol)
   Genes: NZ_CP004372_1_1138587_1137379

4. 2-(Nomega-L-arginino)succinate arginine-lyase (fumarate-forming) (rxn00802_c0), EC 4.3.2.1
   L-Argininosuccinate ⇌ Fumarate + L-Arginine  (cytosol)
   Genes: NZ_CP004372_1_1464061_1465437

5. L-Arginine amidinohydrolase (rxn00394_c0), EC 3.5.3.1
   H2O + L-Arginine → Urea + Ornithine  (cytosol)

Genes: NZ_CP004372_1_249061_252384, NZ_CP004372_1_1464061_1465437, NZ_CP004372_1_1842337_1841414, NZ_CP004372_1_1138587_1137379